Lreu_merged_gapfiled (Lactobacillus_reuteri_MM41A_GEM): tRNA charging
Organism: Limosilactobacillus reuteri
16 reactions and 22 genes.
The model file names no subsystems; reactions are grouped by the subsystem or pathway that their identifiers have in BiGG, VMH, KEGG or MetaCyc, so a group may be only a fragment of its pathway.

1. Alanyl tRNA synthetase, EC 6.1.1.7
   L-Alanine + ATP + TRNA(Ala) → L-Alanyl-tRNA(Ala) + AMP + H+ + Diphosphate  (cytosol)
   Genes: MBLCLPDI_00583

2. Arginyl tRNA synthetase, EC 6.1.1.19
   L-Arginine + ATP + TRNA(Arg) → AMP + L-Arginyl-tRNA(Arg) + H+ + Diphosphate  (cytosol)
   Genes: MBLCLPDI_01405

3. Asparaginyl tRNA synthetase, EC 6.1.1.22
   L-Asparagine + ATP + TRNA Asn C10H17O10PR2 → AMP + L-Asparaginyl-tRNA(Asn) + H+ + Diphosphate  (cytosol)
   Genes: MBLCLPDI_02051 or lp_0956_missing

4. Aspartyl tRNA synthetase, EC 6.1.1.12, 6.1.1.23
   L-Aspartate + ATP + TRNA(Asp) → AMP + L-Aspartyl-tRNA(Asp) + H+ + Diphosphate  (cytosol)
   Genes: MBLCLPDI_00812

5. Cysteinyl tRNA synthetase, EC 6.1.1.15, 6.1.1.16
   ATP + L-Cysteine + TRNA(Cys) → AMP + L-Cysteinyl-tRNA(Cys) + H+ + Diphosphate  (cytosol)
   Genes: MBLCLPDI_00330

6. Glycyl tRNA synthetase, EC 6.1.1.14
   ATP + Glycine + TRNA(Gly) → AMP + Glycyl-tRNA(Gly) + H+ + Diphosphate  (cytosol)
   Genes: MBLCLPDI_00829 and MBLCLPDI_00828

7. Histidyl tRNA synthetase, EC 6.1.1.21
   ATP + L-Histidine + TRNA(His) → AMP + H+ + L-Histidyl-tRNA(His) + Diphosphate  (cytosol)
   Genes: (MBLCLPDI_02010 or LLMG_RS06580_missing) or (lp_2561_missing or MBLCLPDI_02010)

8. Isoleucyl tRNA synthetase, EC 6.1.1.5
   ATP + L-Isoleucine + TRNA(Ile) → AMP + H+ + L-Isoleucyl-tRNA(Ile) + Diphosphate  (cytosol)
   Genes: MBLCLPDI_00680

9. Leucyl tRNA synthetase, EC 6.1.1.4
   ATP + L-Leucine + TRNA(Leu) → AMP + H+ + L-Leucyl-tRNA(Leu) + Diphosphate  (cytosol)
   Genes: MBLCLPDI_01432

10. Lysyl tRNA synthetase, EC 6.1.1.6
   ATP + L-Lysine + TRNA(Lys) → AMP + H+ + L-Lysine-tRNA (Lys) + Diphosphate  (cytosol)
   Genes: MBLCLPDI_00289

11. Methionyl tRNA synthetase, EC 6.1.1.10
   ATP + L-Methionine + TRNA(Met) → AMP + H+ + L-Methionyl-tRNA (Met) + Diphosphate  (cytosol)
   Genes: MBLCLPDI_00228

12. Phenylalanyl tRNA synthetase, EC 6.1.1.20
   ATP + L-Phenylalanine + TRNA(Phe) → AMP + H+ + L-Phenylalanyl-tRNA(Phe) + Diphosphate  (cytosol)
   Genes: MBLCLPDI_01352 and MBLCLPDI_01353

13. Seryl tRNA synthetase, EC 6.1.1.11
   ATP + L-Serine + TRNA(Ser) → AMP + H+ + Diphosphate + L-Seryl-tRNA(Ser)  (cytosol)
   Genes: MBLCLPDI_00103 or lp_0501_missing

14. Threonyl tRNA synthetase, EC 6.1.1.3
   ATP + L-Threonine + TRNA(Thr) → AMP + H+ + Diphosphate + L-Threonyl-tRNA(Thr)  (cytosol)
   Genes: MBLCLPDI_02025

15. Tryptophanyl tRNA synthetase, EC 6.1.1.2
   ATP + TRNA(Trp) + L-Tryptophan → AMP + H+ + Diphosphate + L-Tryptophanyl-tRNA(Trp)  (cytosol)
   Genes: MBLCLPDI_00221

16. Valyl tRNA synthetase, EC 6.1.1.9
   ATP + TRNA(Val) + L-Valine → AMP + H+ + Diphosphate + L-Valyl-tRNA(Val)  (cytosol)
   Genes: MBLCLPDI_00554